One subsystem of 1496.4688.PATRIC.KEGGprot.bhi (csbl/cdifficile_diet_interactions), a genome-scale metabolic model of an organism or community that the file does not name: 8 reactions and 13 genes.
The model file names no subsystems; reactions are grouped by the subsystem or pathway that their identifiers have in BiGG, VMH, KEGG or MetaCyc, so a group may be only a fragment of its pathway.
Gene identifiers with a prefix, such as cdf:CD630_32310, appear to be sequence matches in KEGG and can belong to other species.

1. 6-Methylthiopurine 5'-Monophosphate Ribonucleotide:Diphosphate Phospho-D-Ribosyltransferase, EC 2.4.2.8
   6-Methylmercaptopurine + PRPP ⇌ 6-Methylthioinosine-5'-monophosphate + PPi + H+  (cytosol)
   Genes: cdf:CD630_32310 or cdf:CD630_26910

2. 6-Thioinosine 5'-Monophosphate:Diphosphate Phospho-D-Ribosyltransferase, EC 2.4.2.8
   Mercaptopurine + PRPP ⇌ 6-Thioinosine 5'-monophosphate + PPi + H+  (cytosol)
   Genes: cdf:CD630_32310 or cdf:CD630_26910

3. 6-thioinosine 5'-monophosphate:NAD+ oxidoreductase, EC 1.1.1.205
   H2O + NAD + 6-Thioinosine 5'-monophosphate ⇌ 6-Thioxanthine 5'-monophosphate + NADH + H+  (cytosol)
   Genes: mru:mru_1208 or mka:MK1600 or mfs:MFS40622_0148 or cdf:CD630_23350 or nir:NSED_00660

4. 6-Thioxanthine 5'-Monophosphate:L-Glutamine Amido-Ligase (Amp-Forming), EC 6.3.5.2
   H2O + ATP + L-Glutamine + 6-Thioxanthine 5'-monophosphate ⇌ 6-Thioguanosine monophosphate + PPi + AMP + L-Glutamate + 3 H+  (cytosol)
   Genes: cdf:CD630_01980

5. 6-Thioguanosine Monophosphate:Diphosphate Phospho-D-Ribosyltransferase, EC 2.4.2.8
   Thioguanine + PRPP ⇌ 6-Thioguanosine monophosphate + PPi + H+  (cytosol)
   Genes: cdf:CD630_32310 or cdf:CD630_26910

6. 5,6-dihydro-5-fluorouracil amidohydrolase, EC 3.5.2.2
   5-Fluorodihydrouracil + H2O ⇌ 2-Fluoro-3-ureidopropionic acid + H+  (cytosol)
   Genes: cdf:CD630_20830 or cdf:CD630_31780

7. ATP:5-fluorouridine 5'-phosphotransferase, EC 2.7.1.48
   5-Fluorouridine + ATP ⇌ 5-Fluorouridine monophosphate + ADP + H+  (cytosol)
   Genes: ial:IALB_0134 or cdf:CD630_05570

8. 5'-deoxy-5-fluorocytidine aminohydrolase, EC 3.5.4.5
   5'-Deoxy-5-fluorocytidine + H2O + H+ ⇌ Doxifluridine + NH3  (cytosol)
   Genes: cdf:CD630_24380

Subsystem: Drug metabolism - other enzymes